Microbial metabolism in diverse environments - Pogonomyrmex barbatus (red harvester ant)
KEGG pathway pbar01120
Organism: Pogonomyrmex barbatus (red harvester ant) (Eukaryotes > Animals > Insects > Hymenoptera)
Derived from the reference map by orthology, which does not show that the pathway is active here.
Class: Pathway map

[Pentose phosphate pathway (Pentose phosphate cycle) (module M00004, complete in this genome)]
1. beta-D-Glucose 6-phosphate <=> D-Glucono-1,5-lactone 6-phosphate. beta-D-Glucose 6-phosphate + NADP+ <=> D-Glucono-1,5-lactone 6-phosphate + NADPH + H+ (R02736, EC 1.1.1.363, 1.1.1.49). Catalysed by glucose-6-phosphate 1-dehydrogenase: Zw (105425712). Alternatively: beta-D-Glucose 6-phosphate + NAD+ <=> D-Glucono-1,5-lactone 6-phosphate + NADH + H+ (R10907, EC 1.1.1.363). Catalysed by glucose-6-phosphate 1-dehydrogenase: Zw.
2. D-Glucono-1,5-lactone 6-phosphate <=> 6-Phospho-D-gluconate. D-Glucono-1,5-lactone 6-phosphate + H2O <=> 6-Phospho-D-gluconate (R02035, EC 3.1.1.31). Catalysed by 6-phosphogluconolactonase: Pgls (105431609).
3. 6-Phospho-D-gluconate <=> D-Ribulose 5-phosphate. 6-Phospho-D-gluconate + NADP+ <=> D-Ribulose 5-phosphate + CO2 + NADPH + H+ (R01528, EC 1.1.1.44). Catalysed by 6-phosphogluconate dehydrogenase: Pgd (105430779). Alternatively: 6-Phospho-D-gluconate + NAD+ <=> D-Ribulose 5-phosphate + CO2 + NADH + H+ (R10221, EC 1.1.1.343). Catalysed by 6-phosphogluconate dehydrogenase: Pgd.
4. D-Ribulose 5-phosphate <=> D-Xylulose 5-phosphate (R01529, EC 5.1.3.1). Catalysed by ribulose-phosphate 3-epimerase: Rpe (105430049).
5. From the product of step 3: D-Ribulose 5-phosphate <=> D-Ribose 5-phosphate. D-Ribose 5-phosphate <=> D-Ribulose 5-phosphate (R01056, EC 5.3.1.6). Catalysed by ribose 5-phosphate isomerase A: Rpi (105422166).
6. D-Ribose 5-phosphate + D-Xylulose 5-phosphate <=> Sedoheptulose 7-phosphate + D-Glyceraldehyde 3-phosphate. Sedoheptulose 7-phosphate + D-Glyceraldehyde 3-phosphate <=> D-Ribose 5-phosphate + D-Xylulose 5-phosphate (R01641, EC 2.2.1.1). Catalysed by transketolase: 105433872.
7. Sedoheptulose 7-phosphate + D-Glyceraldehyde 3-phosphate <=> D-Erythrose 4-phosphate + D-Fructose 6-phosphate (R08575, EC 2.2.1.2). Catalysed by transaldolase: Taldo (105433088).
8. D-Erythrose 4-phosphate + D-Xylulose 5-phosphate <=> D-Fructose 6-phosphate + D-Glyceraldehyde 3-phosphate. D-Fructose 6-phosphate + D-Glyceraldehyde 3-phosphate <=> D-Erythrose 4-phosphate + D-Xylulose 5-phosphate (R01067, EC 2.2.1.1). Catalysed by transketolase: 105433872.
9. D-Fructose 6-phosphate <=> alpha-D-Glucose 6-phosphate. alpha-D-Glucose 6-phosphate <=> D-Fructose 6-phosphate (R13199, EC 5.3.1.9). Catalysed by glucose-6-phosphate isomerase: Pgi (105433307).
10. alpha-D-Glucose 6-phosphate <=> beta-D-Glucose 6-phosphate (R02739, EC 5.1.3.15, 5.3.1.9). Catalysed by glucose-6-phosphate 1-epimerase: 105422121; glucose-6-phosphate isomerase: Pgi.

[Reductive pentose phosphate cycle (Calvin cycle) (module M00165, partly present)]
1. CO2 + D-Ribulose 1,5-bisphosphate <=> 3-Phospho-D-glycerate. Reaction R00024. No gene is listed for this step.
2. 3-Phospho-D-glycerate <=> 3-Phospho-D-glyceroyl phosphate. ATP + 3-Phospho-D-glycerate <=> ADP + 3-Phospho-D-glyceroyl phosphate (R01512, EC 2.7.2.3). Catalysed by phosphoglycerate kinase: Pgk (105429368).
3. 3-Phospho-D-glyceroyl phosphate <=> D-Glyceraldehyde 3-phosphate. D-Glyceraldehyde 3-phosphate + Orthophosphate + NAD+ <=> 3-Phospho-D-glyceroyl phosphate + NADH + H+ (R01061, EC 1.2.1.12). Catalysed by glyceraldehyde 3-phosphate dehydrogenase (phosphorylating): 105428889, 105428890.
4. D-Glyceraldehyde 3-phosphate <=> Glycerone phosphate (R01015, EC 5.3.1.1). Catalysed by triosephosphate isomerase (TIM): Tpi (105433838).
5. D-Glyceraldehyde 3-phosphate + Glycerone phosphate <=> D-Fructose 1,6-bisphosphate. D-Fructose 1,6-bisphosphate <=> Glycerone phosphate + D-Glyceraldehyde 3-phosphate (R01068, EC 4.1.2.13). Catalysed by fructose-bisphosphate aldolase, class I: Ald1 (105433703), 105433706.
6. D-Fructose 1,6-bisphosphate <=> D-Fructose 6-phosphate. D-Fructose 1,6-bisphosphate + H2O <=> D-Fructose 6-phosphate + Orthophosphate (R00762, EC 3.1.3.11). Catalysed by fructose-1,6-bisphosphatase I: 105428157.
7. D-Fructose 6-phosphate + D-Glyceraldehyde 3-phosphate <=> D-Erythrose 4-phosphate + D-Xylulose 5-phosphate. Reaction R01067 (105433872), as in step 8 of module M00004.
8. D-Erythrose 4-phosphate + Glycerone phosphate <=> Sedoheptulose 1,7-bisphosphate. Sedoheptulose 1,7-bisphosphate <=> Glycerone phosphate + D-Erythrose 4-phosphate (R01829, EC 4.1.2.13). Catalysed by fructose-bisphosphate aldolase, class I: Ald1, 105433706.
9. From the product of step 7: D-Erythrose 4-phosphate + D-Fructose 6-phosphate <=> Sedoheptulose 7-phosphate + D-Glyceraldehyde 3-phosphate. Reaction R08575 (Taldo), as in step 7 of module M00004.
10. From the product of step 8: Sedoheptulose 1,7-bisphosphate <=> Sedoheptulose 7-phosphate. Reaction R01845. No gene is listed for this step.
11. Sedoheptulose 7-phosphate + D-Glyceraldehyde 3-phosphate <=> D-Ribose 5-phosphate + D-Xylulose 5-phosphate. Reaction R01641 (105433872), as in step 6 of module M00004.
12. D-Ribose 5-phosphate <=> D-Ribulose 5-phosphate. Reaction R01056 (Rpi), as in step 5 of module M00004.
13. From the product of step 11: D-Xylulose 5-phosphate <=> D-Ribulose 5-phosphate. Reaction R01529 (Rpe), as in step 4 of module M00004.
14. D-Ribulose 5-phosphate <=> D-Ribulose 1,5-bisphosphate. Reaction R01523. No gene is listed for this step.

[Further reactions]
- Acetyl-CoA <=> Malonyl-CoA. ATP + Acetyl-CoA + HCO3- <=> ADP + Orthophosphate + Malonyl-CoA (R00742, EC 6.4.1.2). Catalysed by acetyl-CoA carboxylase / biotin carboxylase 1: ACC (105432115).
- 3-Hydroxypropionyl-CoA <=> Propenoyl-CoA. 3-Hydroxypropionyl-CoA <=> Propenoyl-CoA + H2O (R03045, EC 4.2.1.17). Catalysed by enoyl-CoA hydratase: Echs1 (105424853); enoyl-CoA hydratase / long-chain 3-hydroxyacyl-CoA dehydrogenase: Mtpalpha (105434016).
- Succinate <=> Fumarate. Quinone + Succinate <=> Hydroquinone + Fumarate (R02164, EC 1.3.5.1). Catalysed by succinate dehydrogenase (ubiquinone) flavoprotein subunit: SdhA (105424715), 105424751; succinate dehydrogenase (ubiquinone) iron-sulfur subunit: 105422192, SdhB (105432904); succinate dehydrogenase (ubiquinone) cytochrome b560 subunit: 105431267; succinate dehydrogenase (ubiquinone) membrane anchor subunit: SdhD (105432798).
- Fumarate <=> (S)-Malate. (S)-Malate <=> Fumarate + H2O (R01082, EC 4.2.1.2). Catalysed by fumarate hydratase, class II: 105425961.
- Crotonoyl-CoA <=> (S)-3-Hydroxybutanoyl-CoA. (S)-3-Hydroxybutanoyl-CoA <=> Crotonoyl-CoA + H2O (R03026, EC 4.2.1.17). Catalysed by enoyl-CoA hydratase: Echs1; enoyl-CoA hydratase / long-chain 3-hydroxyacyl-CoA dehydrogenase: Mtpalpha.
- Acetoacetyl-CoA <=> Acetyl-CoA. 2 Acetyl-CoA <=> CoA + Acetoacetyl-CoA (R00238, EC 2.3.1.9). Catalysed by acetyl-CoA C-acetyltransferase: Acat1 (105423532), Acat2 (105431647).
- Pyruvate <=> Oxaloacetate. ATP + Pyruvate + HCO3- <=> ADP + Orthophosphate + Oxaloacetate (R00344, EC 6.4.1.1). Catalysed by pyruvate carboxylase: PCB (105422246).
- Oxaloacetate <=> (S)-Malate. (S)-Malate + NAD+ <=> Oxaloacetate + NADH + H+ (R00342, EC 1.1.1.37). Catalysed by malate dehydrogenase: Mdh1 (105424381); malate dehydrogenase: Mdh2 (105423435), 105427801.
- 2-Oxoglutarate <=> Isocitrate. Isocitrate + NADP+ <=> 2-Oxoglutarate + CO2 + NADPH + H+ (R00267, EC 1.1.1.42). Catalysed by isocitrate dehydrogenase: Idh (105424542).
- Isocitrate <=> cis-Aconitate. Isocitrate <=> cis-Aconitate + H2O (R01900, EC 4.2.1.3). Catalysed by aconitate hydratase: 105429940, 105431932.
- cis-Aconitate <=> Citrate. Citrate <=> cis-Aconitate + H2O (R01325, EC 4.2.1.3). Catalysed by aconitate hydratase: 105429940, 105431932.
- Citrate <=> Acetyl-CoA. ATP + Citrate + CoA <=> ADP + Orthophosphate + Acetyl-CoA + Oxaloacetate (R00352, EC 2.3.3.8). Catalysed by ATP citrate (pro-S)-lyase: ATPCL (105429784).
- Oxaloacetate + Acetyl-CoA <=> Citrate. Citrate + CoA <=> Acetyl-CoA + H2O + Oxaloacetate (R00351, EC 2.3.3.1). Catalysed by citrate synthase: 105424280, kdn (105430777).
- Isocitrate <=> Oxalosuccinate. Isocitrate + NADP+ <=> Oxalosuccinate + NADPH + H+ (R01899, EC 1.1.1.42). Catalysed by isocitrate dehydrogenase: Idh.
- Oxalosuccinate <=> 2-Oxoglutarate. Oxalosuccinate <=> 2-Oxoglutarate + CO2 (R00268, EC 1.1.1.42). Catalysed by isocitrate dehydrogenase: Idh.
- 2-Oxoglutarate <=> L-Glutamate. L-Glutamate + NADP+ + H2O <=> 2-Oxoglutarate + Ammonia + NADPH + H+ (R00248, EC 1.4.1.3). Catalysed by glutamate dehydrogenase (NAD(P)+): Gdh (105430977).
- Glutaryl-CoA <=> Crotonoyl-CoA. Glutaryl-CoA + Electron-transferring flavoprotein <=> Crotonoyl-CoA + Reduced electron-transferring flavoprotein + CO2 (R02488, EC 1.3.8.6). Catalysed by glutaryl-CoA dehydrogenase: 105426481.
- L-2-Aminoadipate <=> 2-Oxoadipate. L-2-Aminoadipate + 2-Oxoglutarate <=> 2-Oxoadipate + L-Glutamate (R01939, EC 2.6.1.39). Catalysed by kynurenine/2-aminoadipate aminotransferase: 105422611, 105428467, 105429534.
- Glycine <=> L-Serine. 5,10-Methylenetetrahydrofolate + Glycine + H2O <=> Tetrahydrofolate + L-Serine (R00945, EC 2.1.2.1). Catalysed by glycine hydroxymethyltransferase: Shmt (105430918).
- L-Serine <=> Hydroxypyruvate. L-Serine + Glyoxylate <=> Hydroxypyruvate + Glycine (R00588, EC 2.6.1.45). Catalysed by alanine-glyoxylate transaminase / serine-glyoxylate transaminase / serine-pyruvate transaminase: Agxt (105429600).
- Hydroxypyruvate <=> D-Glycerate. D-Glycerate + NAD+ <=> Hydroxypyruvate + NADH + H+ (R01388, EC 1.1.1.81). Catalysed by glyoxylate/hydroxypyruvate reductase: 105431423, 105431892.
- D-Glycerate <=> 2-Phospho-D-glycerate. D-Glycerate + ATP <=> 2-Phospho-D-glycerate + ADP (R08572, EC 2.7.1.165). Catalysed by glycerate 2-kinase: 105424242.
- 2-Phospho-D-glycerate <=> Phosphoenolpyruvate. 2-Phospho-D-glycerate <=> Phosphoenolpyruvate + H2O (R00658, EC 4.2.1.11). Catalysed by enolase 1/2/3: Eno (105431985).
- 5-Carboxy-2-pentenoyl-CoA <=> (3S)-3-Hydroxyadipyl-CoA. 5-Carboxy-2-pentenoyl-CoA + H2O <=> (3S)-3-Hydroxyadipyl-CoA (R06942, EC 4.2.1.17). Catalysed by enoyl-CoA hydratase: Echs1; enoyl-CoA hydratase / long-chain 3-hydroxyacyl-CoA dehydrogenase: Mtpalpha.
- Oxaloacetate <=> L-Aspartate. L-Aspartate + 2-Oxoglutarate <=> Oxaloacetate + L-Glutamate (R00355, EC 2.6.1.1). Catalysed by aspartate aminotransferase, cytoplasmic: 105431655; aspartate aminotransferase, mitochondrial: Got2 (105432696).
- Pyruvate <=> L-Alanine. L-Alanine + 2-Oxoglutarate <=> Pyruvate + L-Glutamate (R00258, EC 2.6.1.2). Catalysed by alanine transaminase: 105426447.
- Acetate <=> Acetyl-CoA. ATP + Acetate + CoA <=> AMP + Diphosphate + Acetyl-CoA (R00235, EC 6.2.1.1). Catalysed by acetyl-CoA synthetase: AcCoAS (105425650).
- Formate + Tetrahydrofolate <=> 10-Formyltetrahydrofolate. Tetrahydrofolate + Formate + ATP <=> ADP + Orthophosphate + 10-Formyltetrahydrofolate (R00943, EC 6.3.4.3). Catalysed by methylenetetrahydrofolate dehydrogenase (NADP+) / methenyltetrahydrofolate cyclohydrolase / formyltetrahydrofolate synthetase: pug (105431753).
- 10-Formyltetrahydrofolate <=> 5,10-Methenyltetrahydrofolate. 5,10-Methenyltetrahydrofolate + H2O <=> 10-Formyltetrahydrofolate + H+ (R01655, EC 3.5.4.9). Catalysed by methylenetetrahydrofolate dehydrogenase (NADP+) / methenyltetrahydrofolate cyclohydrolase / formyltetrahydrofolate synthetase: pug.
- 5,10-Methenyltetrahydrofolate <=> 5,10-Methylenetetrahydrofolate. 5,10-Methylenetetrahydrofolate + NADP+ <=> 5,10-Methenyltetrahydrofolate + NADPH (R01220, EC 1.5.1.5). Catalysed by methylenetetrahydrofolate dehydrogenase (NADP+) / methenyltetrahydrofolate cyclohydrolase / formyltetrahydrofolate synthetase: pug.
- (2R)-3-Sulfolactate <=> 3-Sulfopyruvate. (2R)-3-Sulfolactate + NAD+ <=> 3-Sulfopyruvate + NADH + H+ (R07136, EC 1.1.1.37). Catalysed by malate dehydrogenase: Mdh1; malate dehydrogenase: Mdh2, 105427801.
- 3-Oxopropanoate <=> Acetyl-CoA. 3-Oxopropanoate + CoA + NAD+ <=> Acetyl-CoA + CO2 + NADH + H+ (R00705, EC 1.2.1.18, 1.2.1.27). Catalysed by malonate-semialdehyde dehydrogenase (acetylating) / methylmalonate-semialdehyde dehydrogenase: 105422244.
- 3-Oxopropanoate <=> Acetyl-CoA. 3-Oxopropanoate + CoA + NADP+ <=> Acetyl-CoA + CO2 + NADPH + H+ (R00706, EC 1.2.1.18). Catalysed by malonate-semialdehyde dehydrogenase (acetylating) / methylmalonate-semialdehyde dehydrogenase: 105422244.
- D-Fructose 6-phosphate <=> D-Fructose 1,6-bisphosphate. ATP + D-Fructose 6-phosphate <=> ADP + D-Fructose 1,6-bisphosphate (R00756, EC 2.7.1.11). Catalysed by 6-phosphofructokinase 1: Pfk (105425920).
- (S)-Malate <=> Pyruvate + CO2. (S)-Malate + NADP+ <=> Pyruvate + CO2 + NADPH + H+ (R00216, EC 1.1.1.40). Catalysed by malate dehydrogenase (oxaloacetate-decarboxylating)(NADP+): Men (105422627), 105431943.
- Sulfate <=> Adenylyl sulfate. ATP + Sulfate <=> Diphosphate + Adenylyl sulfate (R00529, EC 2.7.7.4). Catalysed by 3'-phosphoadenosine 5'-phosphosulfate synthase: Papss (105433266), 105434132.
- Adenylyl sulfate <=> 3'-Phosphoadenylyl sulfate. ATP + Adenylyl sulfate <=> ADP + 3'-Phosphoadenylyl sulfate (R00509, EC 2.7.1.25). Catalysed by 3'-phosphoadenosine 5'-phosphosulfate synthase: Papss, 105434132.
- Acetaldehyde <=> Acetate. Acetaldehyde + NAD+ + H2O <=> Acetate + NADH + H+ (R00710, EC 1.2.1.3). Catalysed by aldehyde dehydrogenase (NAD+): 105428442, Aldh (105429237); aldehyde dehydrogenase family 7 member A1: Aldh7A1 (105422187).
- Glycolate <=> Glyoxylate. Glycolate + NADP+ <=> Glyoxylate + NADPH + H+ (R00465, EC 1.1.1.79). Catalysed by glyoxylate/hydroxypyruvate reductase: 105431423, 105431892.
- Glycolate <=> Glyoxylate. Glycolate + Oxygen <=> Glyoxylate + Hydrogen peroxide (R00475, EC 1.1.3.15). Catalysed by (S)-2-hydroxy-acid oxidase: Hao (105430718).
- 3-Hydroxypropanoate <=> 3-Oxopropanoate. 3-Hydroxypropanoate + NAD+ <=> 3-Oxopropanoate + NADH + H+ (R01608, EC 1.1.1.59). Catalysed by 3-hydroxyisobutyrate/3-hydroxypropionate dehydrogenase: 105423914.
- Succinate <=> Succinyl-CoA. ITP + Succinate + CoA <=> IDP + Orthophosphate + Succinyl-CoA (R00727, EC 6.2.1.4). Catalysed by succinyl-CoA synthetase alpha subunit: Scsalpha1 (105433432); succinyl-CoA synthetase beta subunit: 105423176, 105428901.
- Fumarate + Acetoacetate <=> 4-Fumarylacetoacetate. Acetoacetate + Fumarate <=> 4-Fumarylacetoacetate + H2O (R01364, EC 3.7.1.2). Catalysed by fumarylacetoacetase: Faa (105422865).
- Pyruvate <=> Phosphoenolpyruvate. ATP + Pyruvate <=> ADP + Phosphoenolpyruvate (R00200, EC 2.7.1.40). Catalysed by pyruvate kinase: 105426283.
- Pyruvate <=> Acetyl-CoA. Pyruvate + CoA + NAD+ <=> Acetyl-CoA + CO2 + NADH + H+ (R00209, EC 1.2.1.104). Catalysed by pyruvate dehydrogenase E1 component subunit alpha: 105423352; pyruvate dehydrogenase E1 component subunit beta: 105433691, Pdhb (105434323); dihydrolipoyl dehydrogenase: 105431176; pyruvate dehydrogenase E2 component (dihydrolipoyllysine-residue acetyltransferase): 105423103, muc (105431287).
- Succinate semialdehyde <=> Succinate. Succinate semialdehyde + NAD+ + H2O <=> Succinate + NADH + H+ (R00713, EC 1.2.1.24). Catalysed by succinate-semialdehyde dehydrogenase: Ssadh (105430507).
- Oxaloacetate <=> Phosphoenolpyruvate. GTP + Oxaloacetate <=> GDP + Phosphoenolpyruvate + CO2 (R00431, EC 4.1.1.32). Catalysed by phosphoenolpyruvate carboxykinase (GTP): 105426301, 105434157.
- Oxaloacetate <=> Phosphoenolpyruvate. ITP + Oxaloacetate <=> IDP + Phosphoenolpyruvate + CO2 (R00726, EC 4.1.1.32). Catalysed by phosphoenolpyruvate carboxykinase (GTP): 105426301, 105434157.
- L-Glutamate <=> L-Glutamine. 2 L-Glutamate + NAD+ <=> L-Glutamine + 2-Oxoglutarate + NADH + H+ (R00093, EC 1.4.1.14). Catalysed by glutamate synthase (NADH): 105424147.
- L-Glutamate <=> 2-Oxoglutarate. L-Glutamate + NAD+ + H2O <=> 2-Oxoglutarate + Ammonia + NADH + H+ (R00243, EC 1.4.1.3). Catalysed by glutamate dehydrogenase (NAD(P)+): Gdh.
- 2-Oxoglutarate <=> Succinyl-CoA. 2-Oxoglutarate + CoA + NAD+ <=> Succinyl-CoA + CO2 + NADH + H+ (R08549, EC 1.2.1.105). Catalysed by 2-oxoglutarate dehydrogenase E1 component: Nc73EF (105425263); dihydrolipoyl dehydrogenase: 105431176; 2-oxoglutarate dehydrogenase E2 component (dihydrolipoamide succinyltransferase): 105429054.
- L-Glutamate <=> 4-Aminobutanoate. L-Glutamate <=> 4-Aminobutanoate + CO2 (R00261, EC 4.1.1.15). Catalysed by glutamate decarboxylase: Gad1 (105422866).
- 4-Aminobutanoate <=> Succinate semialdehyde. 4-Aminobutanoate + 2-Oxoglutarate <=> Succinate semialdehyde + L-Glutamate (R01648, EC 2.6.1.19). Catalysed by 4-aminobutyrate aminotransferase / (S)-3-amino-2-methylpropionate transaminase: Gabat (105433092).
- L-Glutamate <=> L-Glutamyl-tRNA(Glu). tRNA(Glu) + L-Glutamate + ATP <=> L-Glutamyl-tRNA(Glu) + Diphosphate + AMP (R05578, EC 6.1.1.17). Catalysed by glutamyl-tRNA synthetase: GluRS-m (105428142); bifunctional glutamyl/prolyl-tRNA synthetase: GluProRS (105428077).
- Porphobilinogen <=> Hydroxymethylbilane. 4 Porphobilinogen + H2O <=> Hydroxymethylbilane + 4 Ammonia (R00084, EC 2.5.1.61). Catalysed by hydroxymethylbilane synthase: l(3)02640 (105428507).
- Hydroxymethylbilane <=> Uroporphyrinogen III. Hydroxymethylbilane <=> Uroporphyrinogen III + H2O (R03165, EC 4.2.1.75). Catalysed by uroporphyrinogen-III synthase: Uros1 (105425739).
- Isocitrate <=> 2-Oxoglutarate. Isocitrate + NAD+ <=> 2-Oxoglutarate + CO2 + NADH + H+ (R00709, EC 1.1.1.41). Catalysed by isocitrate dehydrogenase (NAD+): Idh3g (105429201), Idh3b (105429918), Idh3a (105432675).
- 3-Phospho-D-glycerate <=> 3-Phosphonooxypyruvate. 3-Phospho-D-glycerate + NAD+ <=> 3-Phosphonooxypyruvate + NADH + H+ (R01513, EC 1.1.1.95). Catalysed by D-3-phosphoglycerate dehydrogenase / 2-oxoglutarate reductase: 105424904.
- D-Ribose 5-phosphate <=> 5-Phospho-alpha-D-ribose 1-diphosphate. ATP + D-Ribose 5-phosphate <=> AMP + 5-Phospho-alpha-D-ribose 1-diphosphate (R01049, EC 2.7.6.1). Catalysed by ribose-phosphate pyrophosphokinase: Prps (105430187).
- L-2-Aminoadipate 6-semialdehyde <=> L-2-Aminoadipate. L-2-Aminoadipate 6-semialdehyde + NAD+ + H2O <=> L-2-Aminoadipate + NADH + H+ (R03102, EC 1.2.1.31). Catalysed by aldehyde dehydrogenase family 7 member A1: Aldh7A1.
- L-2-Aminoadipate 6-semialdehyde <=> L-2-Aminoadipate. L-2-Aminoadipate 6-semialdehyde + NADP+ + H2O <=> L-2-Aminoadipate + NADPH + H+ (R03103, EC 1.2.1.31). Catalysed by aldehyde dehydrogenase family 7 member A1: Aldh7A1.
- L-Serine <=> 5,10-Methylenetetrahydromethanopterin. L-Serine + 5,6,7,8-Tetrahydromethanopterin <=> 5,10-Methylenetetrahydromethanopterin + Glycine + H2O (R09099, EC 2.1.2.1). Catalysed by glycine hydroxymethyltransferase: Shmt.
- 2-Phospho-D-glycerate <=> 3-Phospho-D-glycerate (R01518, EC 5.4.2.11). Catalysed by 2,3-bisphosphoglycerate-dependent phosphoglycerate mutase: Pglym78 (105432368).
- alpha-D-Glucose 6-phosphate <=> beta-D-Fructose 6-phosphate (R02740, EC 5.3.1.9). Catalysed by glucose-6-phosphate isomerase: Pgi.
- Homogentisate <=> 4-Maleylacetoacetate. Homogentisate + Oxygen <=> 4-Maleylacetoacetate (R02519, EC 1.13.11.5). Catalysed by homogentisate 1,2-dioxygenase: hgo (105426762).
- 4-Maleylacetoacetate <=> 4-Fumarylacetoacetate (R03181, EC 5.2.1.2). Catalysed by maleylacetoacetate isomerase: 105429148, 105430137.
- S-(Hydroxymethyl)glutathione <=> S-Formylglutathione. S-(Hydroxymethyl)glutathione + NAD+ <=> S-Formylglutathione + NADH + H+ (R06983, EC 1.1.1.284). Catalysed by S-(hydroxymethyl)glutathione dehydrogenase / alcohol dehydrogenase: Fdh (105422074).
- S-Formylglutathione <=> Formate. S-Formylglutathione + H2O <=> Formate + Glutathione (R00527, EC 3.1.2.12). Catalysed by S-formylglutathione hydrolase: 105427220.
- Xanthine <=> Urate. Xanthine + NAD+ + H2O <=> Urate + NADH + H+ (R02103, EC 1.17.1.4). Catalysed by xanthine dehydrogenase/oxidase: 105428843, 105428975, ry (105433344).
- Urate <=> 5-Hydroxyisourate. Urate + Oxygen + H2O <=> 5-Hydroxyisourate + Hydrogen peroxide (R02106, EC 1.7.3.3). Catalysed by urate oxidase: 105424989.
- 5-Hydroxyisourate <=> 5-Hydroxy-2-oxo-4-ureido-2,5-dihydro-1H-imidazole-5-carboxylate. 5-Hydroxyisourate + H2O <=> 5-Hydroxy-2-oxo-4-ureido-2,5-dihydro-1H-imidazole-5-carboxylate (R06601, EC 3.5.2.17). Catalysed by 5-hydroxyisourate hydrolase: 105431546.
- (S)-Allantoin <=> Allantoate. (S)-Allantoin + H2O <=> Allantoate (R02425, EC 3.5.2.5). Catalysed by allantoinase: 105429553.
- Allantoate <=> (S)-Ureidoglycolate + Urea. Allantoate + H2O <=> (S)-Ureidoglycolate + Urea (R02422, EC 3.5.3.4). Catalysed by allantoicase: 105431920.
- Ammonia <=> L-Glutamine. ATP + L-Glutamate + Ammonia <=> ADP + Orthophosphate + L-Glutamine (R00253, EC 6.3.1.2). Catalysed by glutamine synthetase: Gs2 (105427180).
- 1,3,7-Trimethyluric acid <=> 3,6,8-Trimethylallantoin. 1,3,7-Trimethyluric acid + Oxygen + 2 H2O <=> 3,6,8-Trimethylallantoin + CO2 + Hydrogen peroxide (R07981, EC 1.7.3.3). Catalysed by urate oxidase: 105424989.
- 3'-Phosphoadenylyl sulfate <=> Adenylyl sulfate. 3'-Phosphoadenylyl sulfate + H2O <=> Adenylyl sulfate + Orthophosphate (R00508, EC 3.1.3.7). Catalysed by 3'(2'), 5'-bisphosphate nucleotidase: 105431099; Golgi-resident PAP phosphatase: 105434245.
- Sulfite <=> Sulfate. Sulfite + Oxygen + H2O <=> Sulfate + Hydrogen peroxide (R00533, EC 1.8.3.1). Catalysed by sulfite oxidase: shop (105432058).
- Hydrogen sulfide <=> S-Sulfanylglutathione. Hydrogen sulfide + Glutathione + Quinone <=> S-Sulfanylglutathione + Hydroquinone (R11929, EC 1.8.5.8). Catalysed by eukaryotic sulfide quinone oxidoreductase: Sqor (105430605).
- S-Sulfanylglutathione <=> Sulfite. S-Sulfanylglutathione + Oxygen + H2O <=> Glutathione + Sulfite (R08678, EC 1.13.11.18). Catalysed by sulfur dioxygenase: 105428401.
- Methanethiol <=> Hydrogen sulfide. Methanethiol + Oxygen + H2O <=> Hydrogen sulfide + Formaldehyde + Hydrogen peroxide (R01851, EC 1.8.3.4). Catalysed by methanethiol oxidase: 105428589.
- D-Glucose 1-phosphate <=> UDP-glucose. UTP + D-Glucose 1-phosphate <=> Diphosphate + UDP-glucose (R00289, EC 2.7.7.9). Catalysed by UTP--glucose-1-phosphate uridylyltransferase: UGP (105425030).
- UDP-glucose <=> UDP-glucuronate. UDP-glucose + H2O + 2 NAD+ <=> UDP-glucuronate + 2 NADH + 2 H+ (R00286, EC 1.1.1.22). Catalysed by UDPglucose 6-dehydrogenase: sgl (105427071).
- O-Phospho-L-serine <=> L-Serine. O-Phospho-L-serine + H2O <=> L-Serine + Orthophosphate (R00582, EC 3.1.3.3). Catalysed by phosphoserine phosphatase: aay (105426542).
- Ethanol <=> Acetaldehyde. Ethanol + NADP+ <=> Acetaldehyde + NADPH + H+ (R00746, EC 1.1.1.2). Catalysed by alcohol dehydrogenase (NADP+): 105428232, 105428266.
- Ethanol <=> Acetaldehyde. Ethanol + NAD+ <=> Acetaldehyde + NADH + H+ (R00754, EC 1.1.1.1). Catalysed by S-(hydroxymethyl)glutathione dehydrogenase / alcohol dehydrogenase: Fdh.
- D-Fructose <=> D-Fructose 1-phosphate. ATP + D-Fructose <=> ADP + D-Fructose 1-phosphate (R00866, EC 2.7.1.3). Catalysed by ketohexokinase: 105429597.
- D-Fructose 1-phosphate <=> Glycerone phosphate. D-Fructose 1-phosphate <=> Glycerone phosphate + D-Glyceraldehyde (R02568, EC 4.1.2.13). Catalysed by fructose-bisphosphate aldolase, class I: Ald1, 105433706.
- alpha-D-Glucose <=> beta-D-Glucose (R01602, EC 5.1.3.3). Catalysed by aldose 1-epimerase: 105424867, 105428187, 105434171.
- beta-D-Glucose <=> beta-D-Glucose 6-phosphate. ATP + beta-D-Glucose <=> ADP + beta-D-Glucose 6-phosphate (R01600, EC 2.7.1.1). Catalysed by hexokinase: 105427224, Hex-A (105428570).
- beta-D-Glucose <=> beta-D-Glucose 6-phosphate. beta-D-Glucose + ADP <=> beta-D-Glucose 6-phosphate + AMP (R09086, EC 2.7.1.147). Catalysed by ADP-dependent glucokinase: 105429499.
- alpha-D-Glucose <=> alpha-D-Glucose 6-phosphate. ATP + alpha-D-Glucose <=> ADP + alpha-D-Glucose 6-phosphate (R01786, EC 2.7.1.1). Catalysed by hexokinase: 105427224, Hex-A.
- alpha-D-Glucose <=> alpha-D-Glucose 6-phosphate. alpha-D-Glucose + ADP <=> alpha-D-Glucose 6-phosphate + AMP (R09085, EC 2.7.1.147). Catalysed by ADP-dependent glucokinase: 105429499.
- D-Glucose 1-phosphate <=> alpha-D-Glucose 6-phosphate (R00959, EC 5.4.2.2). Catalysed by phosphoglucomutase: Pgm1 (105430052); phosphoglucomutase / phosphopentomutase: Pgm2a (105433730).
- Butanoyl-CoA <=> Crotonoyl-CoA. Butanoyl-CoA + FAD <=> FADH2 + Crotonoyl-CoA (R01175, EC 1.3.8.1). Catalysed by butyryl-CoA dehydrogenase: Arc42 (105433071).
- myo-Inositol <=> 2,4,6/3,5-Pentahydroxycyclohexanone. myo-Inositol + NAD+ <=> 2,4,6/3,5-Pentahydroxycyclohexanone + NADH + H+ (R01183, EC 1.1.1.18). Catalysed by myo-inositol 2-dehydrogenase / D-chiro-inositol 1-dehydrogenase: 105424859.
- Benzoyl phosphate <=> Benzoate. Benzoyl phosphate + H2O <=> Benzoate + Orthophosphate (R01421, EC 3.6.1.7). Catalysed by acylphosphatase: 105425978.
- Pyridoxamine <=> Pyridoxal. Pyridoxamine + H2O + Oxygen <=> Pyridoxal + Ammonia + Hydrogen peroxide (R01710, EC 1.4.3.5). Catalysed by pyridoxamine 5'-phosphate oxidase: 105422299, 105423477.
- Pyridoxine <=> Pyridoxal. Pyridoxine + Oxygen <=> Pyridoxal + Hydrogen peroxide (R01711, EC 1.4.3.5). Catalysed by pyridoxamine 5'-phosphate oxidase: 105422299, 105423477.
- L-Threonine <=> Glycine. L-Threonine <=> Glycine + Acetaldehyde (R00751, EC 4.1.2.48). Catalysed by threonine aldolase: 105431384.
- (S)-Lactate <=> Pyruvate. (S)-Lactate + NAD+ <=> Pyruvate + NADH + H+ (R00703, EC 1.1.1.27). Catalysed by L-lactate dehydrogenase: 105422258, 105422259, 105422270, 105422271.
- 6-Hydroxyhexanoic acid <=> Adipate semialdehyde. 6-Hydroxyhexanoic acid + NADP+ <=> Adipate semialdehyde + NADPH + H+ (R05231, EC 1.1.1.2). Catalysed by alcohol dehydrogenase (NADP+): 105428232, 105428266.
- 3-Hydroxy-3-(4-methylpent-3-en-1-yl)glutaryl-CoA <=> 7-Methyl-3-oxo-6-octenoyl-CoA. 3-Hydroxy-3-(4-methylpent-3-en-1-yl)glutaryl-CoA <=> 7-Methyl-3-oxo-6-octenoyl-CoA + Acetate (R08090, EC 4.1.3.4). Catalysed by hydroxymethylglutaryl-CoA lyase: Hmgcl (105430787).
- O-Phospho-L-serine <=> 3-Phosphonooxypyruvate. O-Phospho-L-serine + 2-Oxoglutarate <=> 3-Phosphonooxypyruvate + L-Glutamate (R04173, EC 2.6.1.52). Catalysed by phosphoserine aminotransferase: 105426267.
- Chloroacetaldehyde <=> Chloroacetic acid. Chloroacetaldehyde + NAD+ + H2O <=> Chloroacetic acid + NADH + H+ (R05286, EC 1.2.1.3). Catalysed by aldehyde dehydrogenase (NAD+): 105428442, Aldh.
- trans-3-Chloro-2-propene-1-ol <=> trans-3-Chloroallyl aldehyde. trans-3-Chloro-2-propene-1-ol + NAD+ <=> trans-3-Chloroallyl aldehyde + NADH + H+ (R05233, EC 1.1.1.1). Catalysed by S-(hydroxymethyl)glutathione dehydrogenase / alcohol dehydrogenase: Fdh.
- trans-3-Chloroallyl aldehyde <=> trans-3-Chloroacrylic acid. trans-3-Chloroallyl aldehyde + H2O <=> trans-3-Chloroacrylic acid + 2 H+ (R05237, EC 1.2.1.3). Catalysed by aldehyde dehydrogenase (NAD+): 105428442, Aldh.
- cis-3-Chloro-2-propene-1-ol <=> cis-3-Chloroallyl aldehyde. cis-3-Chloro-2-propene-1-ol + NAD+ <=> cis-3-Chloroallyl aldehyde + NADH + H+ (R05234, EC 1.1.1.1). Catalysed by S-(hydroxymethyl)glutathione dehydrogenase / alcohol dehydrogenase: Fdh.
- cis-3-Chloroallyl aldehyde <=> cis-3-Chloroacrylic acid. cis-3-Chloroallyl aldehyde + H2O <=> cis-3-Chloroacrylic acid + 2 H+ (R05238, EC 1.2.1.3). Catalysed by aldehyde dehydrogenase (NAD+): 105428442, Aldh.
- 1-Hydroxymethylnaphthalene <=> 1-Naphthaldehyde. 1-Hydroxymethylnaphthalene + NAD+ <=> 1-Naphthaldehyde + NADH + H+ (R06917, EC 1.1.1.1). Catalysed by S-(hydroxymethyl)glutathione dehydrogenase / alcohol dehydrogenase: Fdh.
- (2-Naphthyl)methanol <=> 2-Naphthaldehyde. (2-Naphthyl)methanol + NAD+ <=> 2-Naphthaldehyde + NADH + H+ (R06927, EC 1.1.1.1). Catalysed by S-(hydroxymethyl)glutathione dehydrogenase / alcohol dehydrogenase: Fdh.
- L-Fuconate <=> 2-Dehydro-3-deoxy-L-fuconate. L-Fuconate <=> 2-Dehydro-3-deoxy-L-fuconate + H2O (R03688, EC 4.2.1.68). Catalysed by L-fuconate dehydratase: 105429044, 105429045.
- 1D-chiro-Inositol <=> 1-Keto-D-chiro-inositol. 1D-chiro-Inositol + NAD+ <=> 1-Keto-D-chiro-inositol + NADH + H+ (R09951, EC 1.1.1.369). Catalysed by myo-inositol 2-dehydrogenase / D-chiro-inositol 1-dehydrogenase: 105424859.

[Other genes on the map]
- Amacr (105425619): alpha-methylacyl-CoA racemase [K01796; EC 5.1.99.4]

[Modules complete in this genome]
- Pentose phosphate pathway (Pentose phosphate cycle) (M00004)
- Pentose phosphate pathway, oxidative phase, glucose-6P => ribulose-5P (M00006)
- Pentose phosphate pathway, non-oxidative phase, fructose-6P => ribose-5P (M00007)
